Glycerophospholipid metabolism in Anabaena sp. 90
Subsystem of Path2Models BMID000000142207, a genome-scale metabolic model of Anabaena sp. 90. It holds 11 reactions and 9 genes.
The model assigns no subsystems; reactions are grouped by the KEGG pathway of their KEGG reaction, so a group may be only a fragment of its pathway. Arrows are two-way because the pipeline did not curate directions.

reaction | equation | compartment | EC | gene rule | PMID
sn-Glycero-3-phosphoethanolamine glycerophosphohydrolase | H2O + sn-glycero-3-phosphoethanolamine zwitterion <=> H(+) + ethanolamine + sn-glycerol 3-phosphate(2-) | intracellular | 3.1.4.2, 3.1.4.46 | ANA_C11841 or ANA_C12818 | -
acyl-CoA:sn-glycerol-3-phosphate 1-O-acyltransferase | CoA + 1-acyl-sn-glycerol 3-phosphate <=> acyl-CoA + sn-glycerol 3-phosphate(2-) | intracellular | 2.3.1.15 | ANA_C10325 or ANA_C10916 | -
acyl-CoA:1-acyl-sn-glycerol-3-phosphate 2-O-acyltransferase | a 1,2-diacylglycerol-3-phosphate + CoA <=> 1-acyl-sn-glycerol 3-phosphate + acyl-CoA | intracellular | 2.3.1.51 | ANA_C10331 | -
sn-Glycerol-3-phosphate:NAD+ 2-oxidoreductase | H(+) + NADH(2-) + glycerone phosphate <=> sn-glycerol 3-phosphate(2-) + NAD(+) | intracellular | 1.1.1.261, 1.1.1.8, 1.1.1.94 | ANA_C12372 | -
sn-Glycerol-3-phosphate:NADP+ 2-oxidoreductase | H(+) + NADPH + glycerone phosphate <=> NADP(+) + sn-glycerol 3-phosphate(2-) | intracellular | 1.1.1.261, 1.1.1.94 | ANA_C12372 | -
sn-Glycero-3-phosphocholine glycerophosphohydrolase | H2O + L-alpha-glycerophosphocholine <=> H(+) + sn-glycerol 3-phosphate(2-) + choline | intracellular | 3.1.4.2, 3.1.4.46 | ANA_C11841 or ANA_C12818 | -
CDP-diacylglycerol:sn-glycerol-3-phosphate 3-phosphatidyltransferase | H(+) + CMP + 3-(3-sn-phosphatidyl)-sn-glycerol 1-phosphate <=> a CDP-diacylglycerol + sn-glycerol 3-phosphate(2-) | intracellular | 2.7.8.5 | ANA_C12926 | -
CTP:phosphatidate cytidyltransferase | H(+) + diphosphate(3-) + a CDP-diacylglycerol <=> H(+) + a 1,2-diacylglycerol-3-phosphate + CTP(3-) | intracellular | 2.7.7.41 | ANA_C13715 | -
ATP:1,2-diacylglycerol 3-phosphotransferase | H(+) + a 1,2-diacylglycerol-3-phosphate + ADP <=> ATP + 1,2-diacyl-sn-glycerol | intracellular | 2.7.1.107 | ANA_C11143 | -
1,2-diacyl-sn-glycerol 3-phosphate phosphohydrolase | 1,2-diacyl-sn-glycerol + phosphate <=> a 1,2-diacylglycerol-3-phosphate + H2O | intracellular | 3.1.3.4, 3.1.3.81 | ANA_C11143 | -
CTP:1,2-diacyl-sn-glycerol 3-phosphotransferase | H(+) + a 1,2-diacylglycerol-3-phosphate + CDP <=> 1,2-diacyl-sn-glycerol + CTP(3-) | intracellular | 2.7.1.174 | ANA_C11143 | -